1238993.3 (emmamglass/PATHGENN): Fatty acid elongation
Organism: Mycoplasmoides pneumoniae M129-B7
7 reactions and 1 gene.
The model file names no subsystems; reactions are grouped by the subsystem or pathway that their identifiers have in BiGG, VMH, KEGG or MetaCyc, so a group may be only a fragment of its pathway.
Gene identifiers with a prefix, such as dex:HWD60_13890, appear to be sequence matches in KEGG and can belong to other species.

reaction | equation | compartment | EC | gene rule | PMID
Enoyl-Coa Hydratase (C8:0) | (S)-Hydroxyoctanoyl-CoA <-> (2E)-Octenoyl-CoA + H2O | cytosol | 4.2.1.17, 4.2.1.74 | dex:HWD60_13890 | -
Enoyl-Coa Hydratase (C6:0) | (S)-Hydroxyhexanoyl-CoA <-> (2E)-Hexenoyl-CoA + H2O | cytosol | 4.2.1.-, 4.2.1.17, 4.2.1.74 | dex:HWD60_13890 | -
Enoyl-Coa Hydratase (C14:0) | (S)-3-Hydroxytetradecanoyl-CoA <-> (2E)-Tetradecenoyl-CoA + H2O | cytosol | 4.2.1.17, 4.2.1.74 | dex:HWD60_13890 | -
Enoyl-Coa Hydratase (C12:0) | (S)-3-Hydroxydodecanoyl-CoA <-> (2E)-Dodecenoyl-CoA + H2O | cytosol | 4.2.1.17, 4.2.1.74 | dex:HWD60_13890 | -
Enoyl-Coa Hydratase (C10:0) | (S)-Hydroxydecanoyl-CoA <-> (2E)-Decenoyl-CoA + H2O | cytosol | 4.2.1.17, 4.2.1.74 | dex:HWD60_13890 | -
(3S)-3-Hydroxyacyl-CoA hydro-lyase | (S)-3-Hydroxyacyl-CoA <-> trans-2-Enoyl-CoA + H2O | cytosol | 4.2.1.-, 4.2.1.134, 4.2.1.17 | dex:HWD60_13890 | -
Enoyl-Coa Hydratase (C16:0) | (S)-3-Hydroxyhexadecanoyl-CoA <-> (2E)-Hexadecenoyl-CoA + H2O | cytosol | 4.2.1.17, 4.2.1.74 | dex:HWD60_13890 | -